Model Exported from COBRA Toolbox (emilpaulitz/PCM): MetaCyc:TCA cycle II (plants and fungi)
Organism: an organism or community that the file does not name
8 reactions and 2 genes.

1. 2-oxoglutarate:NAD+ 2-oxidoreductase (CoA-succinylating); (R08549), EC 1.2.1.105
   alpha-Ketoglutarate, 2-Oxoglutarate + CoA + NAD+ + 0.448197 prot_standard → NADH + Succinyl-CoA + CO2, carbon dioxide  (chloroplast)
   Note: Evidence and GPR from Uniprot or BRENDA

2. (S)-malate:NAD+ oxidoreductase (R00342), EC 1.1.1.37
   Malate + NAD+ + 0.00206286 prot_G00756 → NADH + Oxaloacetate + H+, proton  (chloroplast)
   Genes: ATAre_1_3G42780

3. (S)-malate:NAD+ oxidoreductase (reversible) (R00342_REV), EC 1.1.1.37
   NADH + Oxaloacetate + H+, proton + 0.0021426 prot_G00756 → Malate + NAD+  (chloroplast)
   Genes: ATAre_1_3G42780

4. (S)-malate hydro-lyase (fumarate-forming) (R01082), EC 4.2.1.2
   Malate + 0.448197 prot_standard → H2O, water + Fumarate  (chloroplast)
   Note: Imported from aragem model, gpr from Uniprot

5. acetyl-CoA:oxaloacetate C-acetyltransferase (thioester-hydrolysing) (R00351), EC 2.3.3.1, 2.3.3.3, 2.3.3.5, 2.3.3.16
   H2O, water + [FA0705] CoA 2:0 [Acetyl coenzyme A] + Oxaloacetate + 0.448197 prot_standard → H+, proton + Citrate + CoA  (chloroplast)

6. citrate hydro-lyase (cis-aconitate-forming) (R01325), EC 4.2.1.3
   Citrate + 4.7337 prot_G00645 → H2O, water + cis-Aconitate  (chloroplast)
   Genes: ATAre_1_2G13480

7. (S)-malate hydro-lyase (fumarate-forming) (reversible) (R01082_REV), EC 4.2.1.2
   H2O, water + Fumarate + 0.448197 prot_standard → Malate  (chloroplast)
   Note: Imported from aragem model, gpr from Uniprot

8. citrate hydro-lyase (cis-aconitate-forming) (reversible) (R01325_REV), EC 4.2.1.3
   H2O, water + cis-Aconitate + 4.82473 prot_G00645 → Citrate  (chloroplast)
   Genes: ATAre_1_2G13480